428_or_mb1_mdr_rdr_dp_mb2_lib_bz_fix (JorgeAEP/JorgeEspejel_MasterThesis): Pyrimidine catabolism
Organism: an organism or community that the file does not name
4 reactions and 3 genes.
The model file names no subsystems; reactions are grouped by the subsystem or pathway that their identifiers have in BiGG, VMH, KEGG or MetaCyc, so a group may be only a fragment of its pathway.

reaction | equation | compartment | EC | gene rule | PMID
DHPM1: Dihydropyrimidinase (5,6-dihydrouracil) | 5,6-dihydrouracil + H2O => N-Carbamoyl-beta-alanine + H+ | cytosol | 3.5.2.2 | IHNGAE_01454 | -
DHPM2: Dihydropyrimidinase (dihydrothymine) | 5,6-Dihydrothymine + H2O => 3-Ureidoisobutyrate + H+ | cytosol | 3.5.2.2 | IHNGAE_01454 | -
DURAD: Dihydrouracil dehydrogenase (NADP) | 5,6-dihydrouracil + Nicotinamide adenine dinucleotide phosphate <=> H+ + Nicotinamide adenine dinucleotide phosphate - reduced + Uracil | cytosol | 1.3.1.2 | IHNGAE_01451 and IHNGAE_01452 | -
DURAD2: Dihydrothymin dehydrogenase (NADP) | 5,6-Dihydrothymine + Nicotinamide adenine dinucleotide phosphate <=> H+ + Nicotinamide adenine dinucleotide phosphate - reduced + Thymine | cytosol | 1.3.1.2 | IHNGAE_01451 and IHNGAE_01452 | -